One subsystem of Gut microbiome atlas model msp_0262, a genome-scale metabolic model of Ruminococcus callidus (metagenomic species pangenome msp_0262): 4 reactions.
The model file names no subsystems; reactions are grouped by the subsystem or pathway that their identifiers have in BiGG, VMH, KEGG or MetaCyc, so a group may be only a fragment of its pathway.

- H2O + Taurocholate <=> Taurine + Cholate in the cytosol. Taurocholate amidohydrolase (EC 3.5.1.24), no gene assigned.
- H2O + Taurochenodeoxycholate <=> Taurine + Chenodiol in the cytosol. chenodeoxycholoyltaurine amidohydrolase (EC 3.5.1.24, 3.5.1.74), no gene assigned.
- H2O + Glycochenodeoxycholate <=> Glycine + Chenodiol in the cytosol. Glycochenodeoxycholate amidohydrolase (EC 3.5.1.24), no gene assigned.
- H2O + Glycocholate <=> Glycine + Cholate in the cytosol. Glycocholate amidohydrolase (EC 3.5.1.24), no gene assigned.

Subsystem: Primary bile acid biosynthesis